One subsystem of filtered-Reactions.tbl (DriesClose/Validation-PaRMMoSaHN), a genome-scale metabolic model of an organism or community that the file does not name: 4 reactions and 5 genes.

1. L-methionine methanethiol-lyase (deaminating;2-oxobutanoate-forming), EC 4.4.1.11
   H2O + L-Methionine -> NH3 + MTTL + 2-Oxobutyrate  (cytosol)
   Genes: BCPNCO_00570 or BCPNCO_02180 or BCPNCO_02185 or BCPNCO_04915 or BCPNCO_14250
   KEGG R00654; MetaNetX MNXR101474

2. Selenomethionine methanethiol-lyase (deaminating), EC 4.4.1.11
   H2O + Selenomethionine <-> NH3 + 2-Oxobutyrate + Methaneselenol  (cytosol)
   Genes: BCPNCO_00570 or BCPNCO_02180 or BCPNCO_02185 or BCPNCO_04915 or BCPNCO_14250
   KEGG R04770; MetaNetX MNXR109104

3. L-methionine methanethiol-lyase, EC 4.4.1.11
   L-Methionine <-> MTTL + 2-Aminobut-2-enoate  (cytosol)
   Genes: BCPNCO_00570 or BCPNCO_02180 or BCPNCO_02185 or BCPNCO_04915 or BCPNCO_14250
   KEGG R08635; MetaNetX MNXR112155

4. 2-Aminobut-2-enoate aminohydrolase (spontaneous), EC 4.4.1.2
   H2O + 2-Aminobut-2-enoate -> NH3 + 2-Oxobutyrate  (cytosol)
   Genes: BCPNCO_00570 or BCPNCO_02180 or BCPNCO_02185 or BCPNCO_04915 or BCPNCO_14250
   KEGG R08637; MetaNetX MNXR112157

Subsystem: dimethyl sulfide biosynthesis from methionine